A KEGG organism pathway
Organism: Pseudomonas sp. KU43P (Prokaryotes > Bacteria > other Gammaproteobacteria > Pseudomonas)
Derived from the reference map by orthology, which does not show that the pathway is active here.
Only part of this genome's gene assignments is listed here.

Reactions
- 3-Hydroxy-3-(4-methylpent-3-en-1-yl)glutaryl-CoA => 7-Methyl-3-oxo-6-octenoyl-CoA. 3-Hydroxy-3-(4-methylpent-3-en-1-yl)glutaryl-CoA <=> 7-Methyl-3-oxo-6-octenoyl-CoA + Acetate (R08090, EC 4.1.3.4). Catalysed by hydroxymethylglutaryl-CoA lyase: KU43P_30560.
- (2E)-5-Methylhexa-2,4-dienoyl-CoA => 3-Hydroxy-5-methylhex-4-enoyl-CoA. (2E)-5-Methylhexa-2,4-dienoyl-CoA + H2O <=> 3-Hydroxy-5-methylhex-4-enoyl-CoA (R08093, EC 4.2.1.17). Catalysed by enoyl-CoA hydratase: KU43P_25890; 3-hydroxyacyl-CoA dehydrogenase / enoyl-CoA hydratase / 3-hydroxybutyryl-CoA epimerase / enoyl-CoA isomerase: fadB (KU43P_37160).
- 3-Hydroxy-5-methylhex-4-enoyl-CoA => 5-Methyl-3-oxo-4-hexenoyl-CoA. 3-Hydroxy-5-methylhex-4-enoyl-CoA + NAD+ <=> 5-Methyl-3-oxo-4-hexenoyl-CoA + NADH + H+ (R08094, EC 1.1.1.35). Catalysed by 3-hydroxyacyl-CoA dehydrogenase / enoyl-CoA hydratase / 3-hydroxybutyryl-CoA epimerase / enoyl-CoA isomerase: fadB.
- cis-2-Methyl-5-isopropylhexa-2,5-dienoyl-CoA => 3-Hydroxy-2,6-dimethyl-5-methylene-heptanoyl-CoA. cis-2-Methyl-5-isopropylhexa-2,5-dienoyl-CoA + H2O <=> 3-Hydroxy-2,6-dimethyl-5-methylene-heptanoyl-CoA (R06411, EC 4.2.1.17). Catalysed by enoyl-CoA hydratase: KU43P_25890; 3-hydroxyacyl-CoA dehydrogenase / enoyl-CoA hydratase / 3-hydroxybutyryl-CoA epimerase / enoyl-CoA isomerase: fadB.
- trans-2-Methyl-5-isopropylhexa-2,5-dienoyl-CoA => 3-Hydroxy-2,6-dimethyl-5-methylene-heptanoyl-CoA. trans-2-Methyl-5-isopropylhexa-2,5-dienoyl-CoA + H2O <=> 3-Hydroxy-2,6-dimethyl-5-methylene-heptanoyl-CoA (R06412, EC 4.2.1.17). Catalysed by enoyl-CoA hydratase: KU43P_25890; 3-hydroxyacyl-CoA dehydrogenase / enoyl-CoA hydratase / 3-hydroxybutyryl-CoA epimerase / enoyl-CoA isomerase: fadB.

Name of this pathway: Pinene, camphor and geraniol degradation - Pseudomonas sp. KU43P
KEGG pathway pskp00907
Class: Metabolism > Metabolism of terpenoids and polyketides
